One subsystem of Path2Models BMID000000140515, a genome-scale metabolic model of Clostridium perfringens (strain ATCC 13124 / NCTC 8237 / Type A): 33 reactions and 36 genes.
The model assigns no subsystems; reactions are grouped by the KEGG pathway of their KEGG reaction, so a group may be only a fragment of its pathway. Arrows are two-way because the pipeline did not curate directions.

- CoA + acetoacetyl-CoA(4-) ⇌ 2 acetyl-CoA(4-) in the intracellular. Acetyl-CoA:acetyl-CoA C-acetyltransferase (EC 2.3.1.16, 2.3.1.9), encoded by CPF_2460.
- H(+) + NADH(2-) + acetyl-CoA(4-) ⇌ CoA + acetaldehyde + NAD(+) in the intracellular. acetaldehyde:NAD+ oxidoreductase (CoA-acetylating) (EC 1.2.1.10), encoded by CPF_2855 or MetaCyc_GHAW_2627_MONOMER.
- H2O + acetaldehyde + NAD(+) ⇌ 2 H(+) + NADH(2-) + acetate in the intracellular. Acetaldehyde:NAD+ oxidoreductase (EC 1.17.1.4, 1.2.1.18, 1.2.1.19, 1.2.1.21, 1.2.1.22, 1.2.1.24, 1.2.1.28, 1.2.1.3, 1.2.1.31, 1.2.1.32, 1.2.1.36, 1.2.1.39, 1.2.1.41, 1.2.1.46, 1.2.1.47, 1.2.1.48, 1.2.1.5, 1.2.1.69, 1.2.1.8, 1.5.1.12), encoded by CPF_2610 or MetaCyc_GHAW_2627_MONOMER.
- acetyl phosphate(2-) + ADP ⇌ acetate + ATP in the intracellular. ATP:acetate phosphotransferase (EC 2.7.2.1, 2.7.2.15), encoded by CPF_0208 or CPF_1977 or MetaCyc_GHAW_220_MONOMER or MetaCyc_GHAW_1993_MONOMER.
- acetate + propionyl-CoA(4-) ⇌ acetyl-CoA(4-) + propionate in the intracellular. Acetyl-CoA:propanoate CoA-transferase (EC 2.8.3.1), encoded by CPF_0091.
- CoA + acetyl phosphate(2-) ⇌ acetyl-CoA(4-) + phosphate in the intracellular. acetyl-CoA:phosphate acetyltransferase (EC 2.3.1.8), encoded by CPF_1978 or MetaCyc_GHAW_1994_MONOMER.
- CoA + pyruvate ⇌ acetyl-CoA(4-) + formate in the intracellular. Acetyl-CoA:formate C-acetyltransferase (EC 1.97.1.4, 2.3.1.54), encoded by CPF_1356 or MetaCyc_GHAW_1374_MONOMER.
- H(+) + malonyl-CoA(5-) + ADP + phosphate ⇌ acetyl-CoA(4-) + ATP + bicarbonate in the intracellular. Acetyl-CoA:carbon-dioxide ligase (ADP-forming) (EC 6.4.1.2), encoded by CPF_1328 or CPF_1330 or CPF_1331 or CPF_1332.
- H(+) + CO(2) + reduced ferredoxin + acetyl-CoA(4-) ⇌ CoA + oxidized ferredoxin + pyruvate in the intracellular. pyruvate:ferredoxin 2-oxidoreductase (CoA-acetylating) (EC 1.2.7.-, 1.2.7.1), encoded by CPF_2318 or CPF_1356 or MetaCyc_GHAW_2332_MONOMER.
- H(+) + NADH(2-) + pyruvate ⇌ (S)-lactate + NAD(+) in the intracellular. (S)-Lactate:NAD+ oxidoreductase (EC 1.1.1.27), encoded by CPF_0098 or MetaCyc_GHAW_107_MONOMER.
- 2 H(+) + pyruvate + 2 ferrocytochrome c ⇌ (S)-lactate + 2 ferricytochrome c in the intracellular. (S)-Lactate:ferricytochrome-c 2-oxidoreductase (EC 1.1.2.3), encoded by CPF_0098.
- pyruvate + (S)-malate ⇌ (S)-lactate + oxaloacetate in the intracellular. (S)-Lactate:oxaloacetate oxidoreductase (EC 1.1.99.7), encoded by CPF_0098.
- H2O + (S)-lactaldehyde + NAD(+) ⇌ 2 H(+) + NADH(2-) + (S)-lactate in the intracellular. (S)-lactaldehyde:NAD+ oxidoreductase (EC 1.2.1.-, 1.2.1.21, 1.2.1.22), encoded by MetaCyc_GHAW_2765_MONOMER.
- H(+) + NADH(2-) + pyruvate ⇌ (R)-lactate + NAD(+) in the intracellular. (R)-Lactate:NAD+ oxidoreductase (EC 1.1.1.28), encoded by CPF_0510 or MetaCyc_GHAW_525_MONOMER.
- H(+) + (R)-lactate + glutathione ⇌ (R)-S-lactoylglutathionate(1-) + H2O in the intracellular. (R)-S-Lactoylglutathione hydrolase (EC 3.1.2.6), no gene assigned.
- methylglyoxal + glutathione ⇌ (R)-S-lactoylglutathionate(1-) in the intracellular. (R)-S-Lactoylglutathione methylglyoxal-lyase (isomerizing) (EC 4.4.1.5), encoded by CPF_0449 or MetaCyc_GHAW_464_MONOMER.
- H2O + NAD(+) + (R)-lactaldehyde ⇌ 2 H(+) + NADH(2-) + (R)-lactate in the intracellular. (R)-Lactaldehyde:NAD+ 2-oxidoreductase (EC 1.2.1.21, 1.2.1.23), no gene assigned.
- H(+) + NADH(2-) + oxaloacetate ⇌ NAD(+) + (S)-malate in the intracellular. (S)-malate:NAD+ oxidoreductase (EC 1.1.1.299, 1.1.1.37, 1.1.1.38), encoded by MetaCyc_GHAW_107_MONOMER.
- H2O + acetyl-CoA(4-) + glyoxylate ⇌ H(+) + CoA + (S)-malate in the intracellular. acetyl-CoA:glyoxylate C-acetyltransferase (thioester-hydrolysing, carboxymethyl-forming) (EC 2.3.3.9, 4.1.3.2), no gene assigned.
- H2O + fumarate(2-) ⇌ (S)-malate in the intracellular. (S)-malate hydro-lyase (fumarate-forming) (EC 4.2.1.2), no gene assigned.
- H(+) + oxaloacetate + phosphate ⇌ CO(2) + H2O + phosphoenolpyruvate in the intracellular. phosphate:oxaloacetate carboxy-lyase (adding phosphate;phosphoenolpyruvate-forming) (EC 4.1.1.31), encoded by CPF_1350.
- CO(2) + ADP + phosphoenolpyruvate ⇌ ATP + oxaloacetate in the intracellular. ATP:oxaloacetate carboxy-lyase (transphosphorylating;phosphoenolpyruvate-forming) (EC 4.1.1.49), encoded by CPF_1350.
- H(+) + oxaloacetate + GTP ⇌ CO(2) + GDP(2-) + phosphoenolpyruvate in the intracellular. GTP:oxaloacetate carboxy-lyase (adding GTP;phosphoenolpyruvate-forming) (EC 4.1.1.32), encoded by CPF_1350.
- H(+) + CO(2) + phosphoenolpyruvate + IDP ⇌ ITP(3-) + oxaloacetate in the intracellular. ITP:oxaloacetate carboxy-lyase (adding ITP; phosphoenolpyruvate-forming) (EC 4.1.1.32, 4.1.1.49), encoded by CPF_1350.
- H(+) + H(+) + pyruvate + Thiamine diphosphate ⇌ CO(2) + 2-Hydroxyethyl-ThPP in the intracellular. pyruvate:thiamin diphosphate acetaldehydetransferase (decarboxylating) (EC 1.2.4.1, 2.2.1.6, 4.1.1.1), no gene assigned.
- pyruvate + ATP ⇌ H(+) + ADP + phosphoenolpyruvate in the intracellular. ATP:pyruvate 2-O-phosphotransferase (EC 2.7.1.40), encoded by CPF_0351 or CPF_1281 or CPF_2404 or CPF_2227 or MetaCyc_GHAW_366_MONOMER or MetaCyc_GHAW_2418_MONOMER.
- pyruvate + ATP + phosphate ⇌ H(+) + diphosphate(3-) + AMP + phosphoenolpyruvate in the intracellular. ATP:pyruvate,phosphate phosphotransferase (EC 2.7.9.1), encoded by CPF_2268 or MetaCyc_GHAW_2282_MONOMER.
- pyruvate + ribonucleoside triphosphate ⇌ ribonucleoside diphosphate + phosphoenolpyruvate in the intracellular. NTP:pyruvate O2-phosphotransferase (EC 2.7.1.40), encoded by CPF_0351 or CPF_1281 or CPF_2404.
- H2O + pyruvate + ATP ⇌ 2 H(+) + AMP + phosphoenolpyruvate + phosphate in the intracellular. ATP:pyruvate,water phosphotransferase (EC 2.7.9.2), encoded by CPF_0351 or CPF_1281 or CPF_2404.
- acetyl phosphate(2-) + phosphate ⇌ diphosphate(3-) + acetate in the intracellular. diphosphate:acetate phosphotransferase (EC 2.7.2.12), encoded by CPF_0208 or CPF_1977.
- H2O + NADP(+) + acetaldehyde ⇌ 2 H(+) + acetate + NADPH in the intracellular. Acetaldehyde:NADP+ oxidoreductase (EC 1.2.1.3, 1.2.1.4, 1.2.1.5), encoded by CPF_2610.
- H2O + acetyl phosphate(2-) ⇌ H(+) + acetate + phosphate in the intracellular. Acetyl phosphate phosphohydrolase (EC 3.6.1.7), encoded by CPF_2228.
- CoA + acetate + ATP ⇌ acetyl-CoA(4-) + ADP + phosphate in the intracellular. Acetate:CoA ligase (ADP-forming) (EC 6.2.1.13), no gene assigned.

Subsystem: Pyruvate metabolism